# Cardiolipin Biosynthesis CL(i-13:0/14:0/a-17:0/23:0) (SMP0231474, PW233217)

Organism: Homo sapiens
Category: Metabolite Pathway / Metabolic

## Reactions among these elements
1. Dihydroxyacetone phosphate + NADH => Glycerol 3-phosphate + NAD; catalyst: Glycerol-3-phosphate dehydrogenase [NAD(+)], cytoplasmic (GPD1)
2. Isotridecanoyl-CoA + Glycerol 3-phosphate => Coenzyme A + LysoPA(i-13:0/0:0); catalyst: Glycerol-3-phosphate acyltransferase (GPAM)

## Proteins
Glycerol-3-phosphate dehydrogenase [NAD(+)], cytoplasmic (GPD1, P21695); 1-Acyl-sn-glycerol-3-phosphate acyltransferase epsilon (AGPAT5, Q9NUQ2); Phosphatidate cytidylyltransferase 2 (CDS2, O95674); CDP-diacylglycerol--glycerol-3-phosphate 3-phosphatidyltransferase, mitochondrial (PGS1, Q32NB8); Phosphatidylglycerophosphatase and protein-tyrosine phosphatase 1 (PTPMT1, Q8WUK0); Cardiolipin synthase (CRLS1, Q9UJA2); Glycerol-3-phosphate acyltransferase

## Genes in the diagram
GPAM

## Metabolites
Coenzyme A; Cytidine monophosphate; Cytidine triphosphate; Dihydroxyacetone phosphate; Glycerol 3-phosphate; Hydrogen Ion; Isotridecanoyl-CoA; LysoPA(i-13:0/0:0); NAD; NADH; PG(16:0/16:0); Phosphate; Pyrophosphate; Tetradecanoyl-CoA ; Water

## Summary
Cardiolipin (CL) is an important component of the inner mitochondrial membrane where it constitutes about 20% of the total lipid composition. It is essential for the optimal function of numerous enzymes that are involved in mitochondrial energy metabolism (Wikipedia). Cardiolipin biosynthesis occurs mainly in the mitochondria, but there also exists an alternative synthesis route for CDP-diacylglycerol that takes place in the endoplasmic reticulum. This second route may supplement this pathway. All membrane-localized enzymes are coloured dark green in the image. First, dihydroxyacetone phosphate (or glycerone phosphate) from glycolysis is used by the cytosolic enzyme glycerol-3-phosphate dehydrogenase [NAD(+)] to synthesize sn-glycerol 3-phosphate. Second, the mitochondrial outer membrane enzyme glycerol-3-phosphate acyltransferase esterifies an acyl-group to the sn-1 position of sn-glycerol 3-phosphate to form 1-acyl-sn-glycerol 3-phosphate (lysophosphatidic acid or LPA). Third, the enzyme 1-acyl-sn-glycerol-3-phosphate acyltransferase converts LPA into phosphatidic acid (PA or 1,2-diacyl-sn-glycerol 3-phosphate) by esterifying an acyl-group to the sn-2 position of the glycerol backbone. PA is then transferred to the inner mitochondrial membrane to continue cardiolipin synthesis. Fourth, magnesium-dependent phosphatidate cytidylyltransferase catalyzes the conversion of PA into CDP-diacylglycerol. Fifth, CDP-diacylglycerol--glycerol-3-phosphate 3-phosphatidyltransferase synthesizes phosphatidylglycerophosphate (PGP). Sixth, phosphatidylglycerophosphatase and protein-tyrosine phosphatase dephosphorylates PGP to form phosphatidylglycerol (PG). Last, cardiolipin synthase catalyzes the synthesis of cardiolipin by transferring a phosphatidyl group from a second CDP-diacylglycerol to PG. It requires a divalent metal cation cofactor.

## References
PMID 16678169, PMID 21173190, PMID 22409430, PMID 18238778, PMID 24549054, PMID 7772607, PMID 14702039, PMID 17974005